One subsystem of Weissella_confusa_MAG_01_testmultiplegenomes (TheMEMOLab/SalmonMicrobialGenomeAtlas_SMGA), a genome-scale metabolic model of Weissella confusa: 7 reactions and 3 genes.

1. acyl-carrier protein synthase, EC 2.7.8.7
   apoprotein + Coenzyme A -> acyl carrier protein + proton + adenosine 3,5-bismonophosphate(4-)  (cytosol)

2. Pantothenate Kinase, EC 2.7.1.33
   ATP + (R)-Pantothenate -> D-4-Phosphopantothenate + ADP + proton  (cytosol)

3. Phosphopantothenate-Cysteine Ligase, EC 6.3.2, 6.3.2.5
   D-4-Phosphopantothenate + ATP + L-cysteine -> N-((R)-4-Phosphopantothenoyl)-L-cysteine + AMP + proton + Diphosphate  (cytosol)
   Genes: Weissella_confusa_MAG_01__testmultiplegenomes.RAST.CDS.61

4. Phosphopantothenoylcysteine Decarboxylase, EC 4.1.1.36
   N-((R)-4-Phosphopantothenoyl)-L-cysteine + proton -> Carbon dioxide + Pantetheine 4-phosphate  (cytosol)
   Genes: Weissella_confusa_MAG_01__testmultiplegenomes.RAST.CDS.61

5. Phosphopantetheine Adenylyltransferase (Ec 2.7.7.3)
   ATP + proton + Pantetheine 4-phosphate -> Dephospho-CoA + Diphosphate  (cytosol)
   Genes: Weissella_confusa_MAG_01__testmultiplegenomes.RAST.CDS.1119

6. Dephospho Coenzyme A Kinase, EC 2.7.1.24
   ATP + Dephospho-CoA -> ADP + Coenzyme A + proton  (cytosol)
   Genes: Weissella_confusa_MAG_01__testmultiplegenomes.RAST.CDS.497

7. (R)-4-Phosphopantothenate:L-Cysteine Ligase Ec:6.3.2.5
   D-4-Phosphopantothenate + CTP + L-cysteine -> N-((R)-4-Phosphopantothenoyl)-L-cysteine + CMP + proton + Diphosphate  (cytosol)
   Genes: Weissella_confusa_MAG_01__testmultiplegenomes.RAST.CDS.61

Genes: Weissella_confusa_MAG_01__testmultiplegenomes.RAST.CDS.497, Weissella_confusa_MAG_01__testmultiplegenomes.RAST.CDS.61, Weissella_confusa_MAG_01__testmultiplegenomes.RAST.CDS.1119

Subsystem: CoA synthesis